W292_S349.asm1 (Gibbons-Lab/2023_cdiff_venturelli): One carbon pool by folate
Organism: an organism or community that the file does not name
3 reactions and 3 genes.
The model file names no subsystems; reactions are grouped by the subsystem or pathway that their identifiers have in BiGG, VMH, KEGG or MetaCyc, so a group may be only a fragment of its pathway.

1. FGFT_1
   N1-(5-Phospho-D-ribosyl)glycinamide + H2O + 5,10-Methenyltetrahydrofolate → N2-Formyl-N1-(5-phospho-D-ribosyl)glycinamide + 2 H+ + 5,6,7,8-Tetrahydrofolate  (cytosol)
   Genes: W292_S349_k141_87_8

2. Glycine cleavage complex, EC 2.1.2.10
   S Aminomethyldihydrolipoylprotein CH6NS2X + 5,6,7,8-Tetrahydrofolate → Dihydrolipolprotein H2S2X + 5,10-Methylenetetrahydrofolate + Ammonium  (cytosol)
   Genes: W292_S349_k141_60_329

3. MRF
   Reduced ferredoxin + 3 H+ + 5,10-Methylenetetrahydrofolate → 5-Methyltetrahydrofolate + Oxidized ferredoxin  (cytosol)
   Genes: W292_S349_k141_8_150